# Biosynthesis of various plant secondary metabolites - Acetobacter pasteurianus IFO 3283-01-42C
KEGG pathway apw00999
Organism: Acetobacter pasteurianus IFO 3283-01-42C (Prokaryotes > Bacteria > Alphaproteobacteria > Acetobacter)
The steps and any description are KEGG's general ones. This genome's genes are matched to them by orthology.
Class: Metabolism > Biosynthesis of other secondary metabolites

Reactions
  L-Methionine => S-Adenosyl-L-methionine. Orthophosphate + Diphosphate + S-Adenosyl-L-methionine <=> ATP + L-Methionine + H2O (R00177, EC 2.5.1.6). Catalysed by S-adenosylmethionine synthetase: APA42C_02930.
  3-Dehydroshikimate => 3,5-Dehydroshikimate. 3-Dehydroshikimate + NADP+ <=> 3,5-Dehydroshikimate + NADPH + H+ (R12885, EC 1.1.1.25). Catalysed by shikimate dehydrogenase: APA42C_08690.
